Pantoea.dispersa_8_model (LanCong07/maize): Aromatic Compounds Degradation, Nicotinic acid pathway
Organism: Pantoea dispersa
6 reactions and 1 gene.
The model file names no subsystems; reactions are grouped by the subsystem or pathway that their identifiers have in BiGG, VMH, KEGG or MetaCyc, so a group may be only a fragment of its pathway.

1. Nicotinic acid 6 Hydroxylase
   Nicotinate + 0.5 O2 => 6-Hydroxynicotinate  (cytosol)
   Genes: bin2_SPAdes_re_assembly_contigs_fa_40

2. 6 hydroxynicotinic acid monooxygenase, EC 1.14.13.114
   6-Hydroxynicotinate + 2 H+ + NADH + O2 => CO2 + 2,5-Dihydroxypyridine + H2O + NAD+  (cytosol)

3. 2 5 dihydroxypyridine dioxygenase, EC 1.13.11.9
   2,5-Dihydroxypyridine + O2 => H+ + N-Formyl maleamic acid  (cytosol)

4. N Formyl maleate deformylase, EC 3.5.1.106
   H2O + N-Formyl maleamic acid => Formate + H+ + Maleamate  (cytosol)

5. Pyrazinamidase, EC 3.5.1.107
   H2O + Maleamate => Maleate + Ammonium  (cytosol)

6. Maleate cis trans isomerase, EC 5.2.1.1
   Maleate <=> Fumarate  (cytosol)